EMBL GEMs Acinetobacter johnsonii XBB1, a genome-scale metabolic model of Acinetobacter johnsonii XBB1: subsystems with one or two reactions
The model file names no subsystems; reactions are grouped by the subsystem or pathway that their identifiers have in BiGG, VMH, KEGG or MetaCyc, so a group may be only a fragment of its pathway.

Benzoate degradation
- Coenzyme A + 3-Oxoadipyl-CoA => Acetyl-CoA + Succinyl-CoA in the cytosol. 3-oxoadipyl-CoA thiolase (EC 2.3.1.174), encoded by WP_010326672.1.

Urea cycle and metabolism of amino groups
- 4-Aminobutanal + H2O + Nicotinamide adenine dinucleotide phosphate => 4-Aminobutanoate + 2 H+ + Nicotinamide adenine dinucleotide phosphate - reduced in the cytosol. 4-Aminobutyraldehyde:NAD+ oxidoreductase (EC 1.2.1.3), encoded by WP_058952690.1.

Aminosugars metabolism
- N-Acetyl-D-glucosamine 6-phosphate <=> N-Acetyl-D-glucosamine 1-phosphate in the cytosol. Phosphoacetylglucosamine mutase (EC 5.4.2.3), no gene assigned.

Nucleotides and nucleic acids
- ATP + Deoxycytidine => ADP + DCMP + H+ in the cytosol. Deoxycytidine kinase (EC 2.7.1.145, 2.7.1.213, 2.7.1.74), no gene assigned.
- ATP + Deoxyinosine => ADP + DIMP in the cytosol. Deoxyinosine kinase, no gene assigned.

IMP Biosynthesis
- 5-amino-1-(5-phospho-D-ribosyl)imidazole + CO2 <=> 5-amino-1-(5-phospho-D-ribosyl)imidazole-4-carboxylate + H+ in the cytosol. Phosphoribosylaminoimidazole carboxylase (EC 4.1.1.21), encoded by WP_004697498.1 and WP_005401789.1.

TCA cycle
- Nicotinamide adenine dinucleotide + Dihydrolipoamide => H+ + Nicotinamide adenine dinucleotide - reduced + Lipoamide in the cytosol. Pyruvate dehydrogenase (dihydrolipoamide dehydrogenase) reversible (EC 1.8.1.4), encoded by WP_010327289.1 or WP_058951635.1.
- 2-Oxoglutarate + H+ + Lipoamide <=> CO2 + S Succinyldihydrolipoamide in the cytosol. Oxoglutarate dehydrogenase (lipoamide) (EC 1.2.4.2), encoded by WP_010327290.1.

Redox Metabolism
- Formaldehyde + H2O + Nicotinamide adenine dinucleotide => Formate + 2 H+ + Nicotinamide adenine dinucleotide - reduced in the cytosol. Aldehyde dehydrogenase  formaldehyde  NAD (EC 1.2.1.46), encoded by WP_058951484.1 or WP_058952687.1 or WP_081316864.1.

ATP-driven transport
- ATP [cytosol] + H2O [cytosol] + L-Arginine [extracellular space] => ADP [cytosol] + L-Arginine [cytosol] + H+ [cytosol] + Phosphate [cytosol]. L-arginine transport via ABC system (EC 3.6.3.21), encoded by WP_004691820.1 and WP_004691821.1 and WP_005401456.1 and WP_005401457.1.
- ATP [cytosol] + H2O [cytosol] + L-Lysine [extracellular space] => ADP [cytosol] + H+ [cytosol] + L-Lysine [cytosol] + Phosphate [cytosol]. L-lysine transport via ABC system (EC 3.6.3.21), encoded by WP_004691820.1 and WP_004691821.1 and WP_005401456.1 and WP_005401457.1.

Glycine, serine and threonine metabolism
- Betaine aldehyde + H2O + Nicotinamide adenine dinucleotide => Glycine betaine + 2 H+ + Nicotinamide adenine dinucleotide - reduced in the cytosol. Betaine-aldehyde dehydrogenase (EC 1.2.1.8), encoded by WP_058951795.1 or WP_081316864.1.
- L-Serine => H+ + Pyruvate + Ammonia in the cytosol. SER AL (EC 4.3.1.19), encoded by WP_004981822.1.

Alternate Carbon and Nitrogen source, Amines and Polyamines Metabolism
- Betaine aldehyde + H2O + Nicotinamide adenine dinucleotide phosphate => Glycine betaine + 2 H+ + Nicotinamide adenine dinucleotide phosphate - reduced in the cytosol. Betaine-aldehyde dehydrogenase (EC 1.2.1.8), encoded by WP_058951795.1 or WP_081316864.1.

Other Amino Acid Metabolism
- Choline + Nicotinamide adenine dinucleotide => Betaine aldehyde + H+ + Nicotinamide adenine dinucleotide - reduced in the cytosol. Choline dehydrogenase (EC 1.1.1.1), encoded by WP_058951794.1.
- D-Alanine + H2O + O2 => Hydrogen peroxide + Ammonium + Pyruvate in the cytosol. D amino acid oxidase (EC 1.4.3.3), encoded by WP_058952293.1.

Pyrimidine metabolism
- CTP + H+ + H2O => Ammonium + UTP in the cytosol. DCTP deaminase (EC 3.5.4.13), encoded by WP_004694514.1.
- ITP + Uridine => H+ + IDP + UMP in the cytosol. Uridine kinase (ITP:Uridine) (EC 2.7.1.48), no gene assigned.

Purine metabolism
- ATP + Deoxyguanosine => ADP + DGMP + H+ in the cytosol. Deoxyguanosine kinase (EC 2.7.1.113, 2.7.1.145, 2.7.1.74), no gene assigned.

Riboflavin metabolism
- GTP + 3 H2O => Formate + 2 H+ + Diphosphate + 2 5 Diamino 6 hydroxy 4 5 phosphoribosylamino pyrimidine in the cytosol. GTP cyclohydrolase II, encoded by WP_004691377.1 or WP_058952265.1 or WP_058952408.1.
- H+ + H2O + 2 5 Diamino 6 hydroxy 4 5 phosphoribosylamino pyrimidine => 5-Amino-6-(5'-phosphoribosylamino)uracil + Ammonium in the cytosol. Diaminohydroxyphosphoribosylaminopyrimidine deaminase, encoded by WP_010325685.1.

Tetrahydrobiopterin
- H+ + Nicotinamide adenine dinucleotide - reduced + 6,7-Dihydrobiopterin => Nicotinamide adenine dinucleotide + Tetrahydrobiopterin in the cytosol. 6,7-dihydropteridine reductase (EC 1.5.1.34), encoded by WP_058951913.1.

Methane metabolism
- Formate + Nicotinamide adenine dinucleotide => CO2 + Nicotinamide adenine dinucleotide - reduced in the cytosol. Formate dehydrogenase (EC 1.2.1.2), encoded by WP_010327201.1 and WP_058951693.1.

Energy Metabolism
- 2 Fe3+ [extracellular space] + Ubiquinol [cytosol] => 2 Fe2+ [extracellular space] + 2 H+ [extracellular space] + Ubiquinone [cytosol]. Quinon:iron(III) oxidoreductase, no gene assigned.

Membrane bioenergetics
- FMN + H+ + Nicotinamide adenine dinucleotide phosphate - reduced => Nicotinamide adenine dinucleotide phosphate + Flavin mononucleotide reduced in the cytosol. FMN reductase  NADPH dependent, no gene assigned.

Central Metabolism
- Flavin adenine dinucleotide oxidized + Glycerol 3-phosphate => Dihydroxyacetone phosphate + Flavin adenine dinucleotide reduced in the cytosol. Glycerol-3-phosphate dehydrogenase (FAD) (EC 1.1.99.5), encoded by WP_010326281.1.
- Acetoacetate + Succinyl-CoA => Acetoacetyl-CoA + Succinate in the cytosol. 3-oxoacid CoA-transferase (Succinyl-CoA: acetoacetate) (EC 2.8.3.5), encoded by WP_058869077.1 or WP_058952209.1 or (WP_010327116.1 and WP_058951698.1) or (WP_058869077.1 and WP_058951698.1) or (WP_058869077.1 and WP_058952209.1).

Galactose metabolism
- H2O + Tryptophanyl-beta-D-glucuronide => D-Glucuronate + H+ + L-Tryptophan in the cytosol. Beta-glucuronidase (tryptophanyl), no gene assigned.
- L-Tryptophan + UDP-D-glucuronate <=> UDP + Tryptophanyl-beta-D-glucuronide in the cytosol. Glucuronosyltransferase (tryptophanyl), no gene assigned.

Glyoxylate and dicarboxylate metabolism
- Glycine + H2O + O2 => Glyoxylate + Hydrogen peroxide + Ammonium in the cytosol. Glycine oxidase (EC 1.4.3.19, 1.4.3.3), encoded by WP_058952293.1.
- Glyoxylate + H2O + Nicotinamide adenine dinucleotide => 2 H+ + Nicotinamide adenine dinucleotide - reduced + Oxalate in the cytosol. Glyoxylate oxidase, encoded by WP_058952687.1 or WP_058952690.1 or WP_081316864.1.

Glycerolipid metabolism
- D-Glyceraldehyde + H2O + Nicotinamide adenine dinucleotide => (R)-Glycerate + 2 H+ + Nicotinamide adenine dinucleotide - reduced in the cytosol. D-Glyceraldehyde dehydrogenase (EC 1.2.1.3), encoded by WP_058952687.1 or WP_058952690.1 or WP_081316864.1.

Calvin cycle/Pentose phosphate pathway
- (R)-S-Lactoylglutathione <=> Reduced glutathione + Methylglyoxal in the cytosol. Glyoxalase I; Ni-dependent (EC 4.4.1.5), encoded by WP_010326466.1.

Glutathione metabolism
- 2 Reduced glutathione + Hydrogen peroxide => Oxidized glutathione + 2 H2O in the cytosol. Glutathione peridoxase (EC 1.11.1.9), encoded by WP_004984048.1 or WP_010326572.1 or WP_058952487.1.
- Reduced glutathione + H2O => Cys-Gly + L-Glutamate in the cytosol. Glutathione hydralase (periplasmic) (EC 3.4.19, 3.4.19.13), no gene assigned.

Terpenoid backbone biosynthesis
- Hydroxymethylglutaryl CoA => Acetoacetate + Acetyl-CoA in the cytosol. Hydroxymethylglutaryl-CoA lyase (EC 4.1.3.4), encoded by WP_058951699.1.

Channel-type facilitator
- Potassium [cytosol] + H+ [extracellular space] => H+ [cytosol] + Potassium [extracellular space]. Potassium transport out via proton antiport, encoded by WP_004692700.1 or WP_004692702.1 or WP_010325774.1 or WP_058952358.1.
- Nitrite [cytosol] => Nitrite [extracellular space]. Nitrite transport, extracellular, encoded by WP_081316820.1.

Nucleotide Metabolism
- H+ + H2O + 5-Methylcytosine <=> Ammonium + Thymine in the cytosol. 5-Methylcytosine aminohydrolase (EC 3.5.4.1), encoded by WP_058951875.1.

Other
- H+ + Ammonia <=> Ammonium in the cytosol. Ammomnium proton dissociation, spontaneous (no gene).

Biomass and maintenance functions
- ATP + H2O => ADP + H+ + Phosphate in the cytosol. Nucleoside-triphosphatase (ATP) (EC 3.6.4.9), encoded by WP_004695609.1 or WP_004983468.1 or WP_058951458.1.
- ATP + H2O => ADP + H+ + Phosphate in the cytosol. ATP maintenance requirement (EC 3.6.1.15, 3.6.1.3, 3.6.1.5), spontaneous (no gene).

Nitrite metabolism
- Nitrate + Reduced thioredoxin => H2O + Nitrite + Oxidized thioredoxin in the cytosol. NTRARz, encoded by WP_004691631.1.

ORN transport
- ATP [cytosol] + H2O [cytosol] + Ornithine [extracellular space] => ADP [cytosol] + H+ [cytosol] + Ornithine [cytosol] + Phosphate [cytosol]. Ornithine transport via ABC system (EC 3.6.3.21), encoded by WP_004691820.1 and WP_004691821.1 and WP_005401456.1 and WP_005401457.1.

Amino Acid Metabolism
- N2-Acetyl-L-ornithine + L-Glutamate <=> N-Acetyl-L-glutamate + Ornithine in the cytosol. Ornithine transacetylase (EC 2.3.1.35), encoded by WP_058870249.1.
- L-Homoserine + O-Phospho-L-serine => O-Phospho-L-homoserine + L-Serine in the cytosol. Phosphoserine:homoserine phosphotransferase, encoded by WP_058951739.1.

Aromatic Acid Breakdown
- Phenylacetic acid [extracellular space] <=> Phenylacetic acid [periplasm]. Phenylacetic acid transport via outer membrane porin, encoded by WP_004697028.1.

Gluconeogenesis
- H+ + Pyruvate + Lipoamide => CO2 + S-Acetyldihydrolipoamide in the cytosol. Pyruvate dehydrogenase (lipoamide) (EC 1.2.4.1), encoded by WP_058951535.1.
- Coenzyme A + S-Acetyldihydrolipoamide <=> Acetyl-CoA + Dihydrolipoamide in the cytosol. Pyruvate dehydrogenase (dihydrolipoamide) reversible (EC 2.3.1.12), encoded by WP_058951536.1.

Homogentisate Pathway
- O2 + L-Phenylalanine + Tetrahydrobiopterin => H2O + L-Tyrosine + 6,7-Dihydrobiopterin in the cytosol. L-Phenylalanine,tetrahydrobiopterin:oxygen oxidoreductase (4-hydroxylating) Phenylalanine, tyrosine and tryptophan biosynthesis EC:1.14.16.1, no gene assigned.

Respiration
- ATP + Diphosphate => ADP + Inorganic triphosphate in the cytosol. Polyphosphate kinase, encoded by WP_010325784.1 or WP_058952093.1.
- ATP + Phosphate => ADP + Diphosphate in the cytosol. Polyphosphate kinase, encoded by WP_010325784.1.

Vitamin B6 metabolism
- O2 + Pyridoxine => Hydrogen peroxide + Pyridoxal in the cytosol. Pyridoxine oxidase (EC 1.4.3.5), encoded by WP_058951540.1.

Pyridoxine Metabolism
- 2 Hydrogen peroxide + Pyridoxamine => 2 H2O + Ammonium + 0.5 O2 + Pyridoxal in the cytosol. Pyridoxal oxidase (EC 1.4.3.5), encoded by WP_058951540.1.

Oxidoreduction of electron transfer metabolites
- H+ + Nicotinamide adenine dinucleotide phosphate - reduced + Succinyl-CoA <=> Coenzyme A + Nicotinamide adenine dinucleotide phosphate + Succinic semialdehyde in the cytosol. Succinyl-coA reductase (NADPH) (EC 1.2.1.76), encoded by WP_058952234.1.

Cofactor and Prosthetic Group Metabolism
- Hydrogen peroxide + Reduced thioredoxin => 2 H2O + Oxidized thioredoxin in the cytosol. Hydrogen peroxide reductase (thioredoxin) (EC 1.11.1.16), encoded by WP_004984048.1 or (WP_004692264.1 and WP_010326425.1) or (WP_004692264.1 and WP_029575099.1) or (WP_010326425.1 and WP_010327558.1) or (WP_010327558.1 and WP_029575099.1).

Thiamine metabolism
- H2O + Thiamin => 4-Amino-5-hydroxymethyl-2-methylpyrimidine + 4-Methyl-5-(2-hydroxyethyl)-thiazole + H+ in the cytosol. Thiaminase (EC 3.5.99.2), encoded by WP_058951560.1.

Tryptophan metabolism
- 2-Oxoglutarate + L-Tryptophan <=> L-Glutamate + Indolepyruvate in the cytosol. Tryptophan transaminase (EC 2.6.1.27), encoded by WP_004695335.1 or WP_010327192.1 or WP_058952182.1 or WP_058952239.1.